Tyrosine metabolism - Formosa sp. Hel3_A1_48
KEGG pathway foh00350
Organism: Formosa sp. Hel3_A1_48 (Prokaryotes > Bacteria > Bacteroidota > Formosa)
Genes are placed on KEGG's reference pathway by orthology. The organism may not use every step.
Class: Metabolism > Amino acid metabolism

## Tyrosine degradation, tyrosine => homogentisate (module M00044, partly present)
1. L-Tyrosine <=> 3-(4-Hydroxyphenyl)pyruvate. L-Tyrosine + 2-Oxoglutarate <=> 3-(4-Hydroxyphenyl)pyruvate + L-Glutamate (R00734, EC 2.6.1.1, 2.6.1.9). Catalysed by aspartate aminotransferase: FORMA_06500, FORMA_06970; histidinol-phosphate aminotransferase: FORMA_18830.
2. 3-(4-Hydroxyphenyl)pyruvate => Homogentisate. 3-(4-Hydroxyphenyl)pyruvate + Oxygen <=> Homogentisate + CO2 (R02521, EC 1.13.11.27). Catalysed by 4-hydroxyphenylpyruvate dioxygenase: FORMA_14100.
3. Homogentisate => 4-Maleylacetoacetate. Homogentisate + Oxygen <=> 4-Maleylacetoacetate (R02519, EC 1.13.11.5). Catalysed by homogentisate 1,2-dioxygenase: FORMA_14090.
4. 4-Maleylacetoacetate => 4-Fumarylacetoacetate. Reaction R03181. No gene is listed for this step.
5. 4-Fumarylacetoacetate => Acetoacetate + Fumarate. Acetoacetate + Fumarate <=> 4-Fumarylacetoacetate + H2O (R01364, EC 3.7.1.2). Catalysed by fumarylacetoacetase: FORMA_18670.

## Further reactions
  Succinate semialdehyde => Succinate. Succinate semialdehyde + NAD+ + H2O <=> Succinate + NADH + H+ (R00713, EC 1.2.1.16). Catalysed by succinate-semialdehyde dehydrogenase / glutarate-semialdehyde dehydrogenase: FORMA_02460.
  Succinate semialdehyde => Succinate. Succinate semialdehyde + NADP+ + H2O <=> Succinate + NADPH + H+ (R00714, EC 1.2.1.16, 1.2.1.79). Catalysed by succinate-semialdehyde dehydrogenase / glutarate-semialdehyde dehydrogenase: FORMA_02460.
